One subsystem of AGORA2 Escherichia coli KTE140, a genome-scale metabolic model of Escherichia coli KTE140, version 2.01: 13 reactions and 11 genes.

1. ATP:Pantothenate 4-Phosphotransferase, EC 2.7.1.33
   ATP + pantetheine <-> ADP + proton + Pantetheine 4-phosphate  (cytosol)
   Genes: 1182720.3.4_7.peg
   MetaNetX MNXR5843

2. Phosphopantetheine Adenylyltransferase (Ec 2.7.7.3)
   ATP + proton + Pantetheine 4-phosphate -> Dephospho-CoA + Diphosphate  (cytosol)
   Genes: 1182720.3.4539_15.peg
   MetaNetX MNXR4514

3. Dephospho Coenzyme A Kinase, EC 2.7.1.24
   ATP + Dephospho-CoA -> ADP + Coenzyme A + proton  (cytosol)
   Genes: 1182720.3.644_12.peg
   Rhea 18248; KEGG R00130; MetaNetX MNXR97762

4. 2 dehydropantoate formaldehyde lyase 3 methyl 2 oxobutanoate forming
   2-Dehydropantoate <-> 3-methyl-2-oxobutanoate + formaldehyde  (cytosol)
   Genes: A1YQ_RS23235
   MetaNetX MNXR7147

5. 3-methyl-2-oxobutanoate hydroxymethyltransferase, EC 2.1.2.11
   3-methyl-2-oxobutanoate + Water + 5,10-Methylenetetrahydrofolate -> 2-Dehydropantoate + 5,6,7,8-Tetrahydrofolate  (cytosol)
   Genes: 1182720.3.676.peg
   MetaNetX MNXR3626

6. 2-dehydropantoate 2-reductase, EC 1.1.1.169
   2-Dehydropantoate + proton + Nicotinamide adenine dinucleotide phosphate - reduced -> Nicotinamide adenine dinucleotide phosphate + (R)-Pantoate  (cytosol)
   Genes: 1182720.3.960.peg

7. pantothenate synthase, EC 6.3.2.1
   beta-alanine + ATP + (R)-Pantoate -> AMP + proton + (R)-Pantothenate + Diphosphate  (cytosol)
   Genes: 1182720.3.675.peg
   MetaNetX MNXR4088

8. Pantothenate Kinase, EC 2.7.1.33
   ATP + (R)-Pantothenate -> D-4-Phosphopantothenate + ADP + proton  (cytosol)
   Genes: 1182720.3.4_7.peg
   Rhea 16376; KEGG R03018; MetaNetX MNXR103050

9. Phosphopantothenate-Cysteine Ligase, EC 6.3.2.-, 6.3.2.5
   D-4-Phosphopantothenate + ATP + L-cysteine -> N-((R)-4-Phosphopantothenoyl)-L-cysteine + AMP + proton + Diphosphate  (cytosol)
   Genes: A1YQ_RS01960
   Rhea 25159; KEGG R04230; MetaNetX MNXR103120

10. Phosphopantothenoylcysteine Decarboxylase, EC 4.1.1.36
   N-((R)-4-Phosphopantothenoyl)-L-cysteine + proton -> Carbon dioxide + Pantetheine 4-phosphate  (cytosol)
   Genes: 1182720.3.4544.peg
   Rhea 16796; KEGG R03269; MetaNetX MNXR103098

11. (R)-4-Phosphopantothenate:L-Cysteine Ligase Ec:6.3.2.5
   D-4-Phosphopantothenate + CTP + L-cysteine -> N-((R)-4-Phosphopantothenoyl)-L-cysteine + CMP + proton + Diphosphate  (cytosol)
   Genes: 1182720.3.4544.peg
   MetaNetX MNXR4400

12. acyl-carrier protein synthase, EC 2.7.8.7
   apoprotein + Coenzyme A -> acyl carrier protein + proton + adenosine 3,5-bismonophosphate(4-)  (cytosol)
   Genes: A1YQ_RS07355
   MetaNetX MNXR81542

13. [acyl-carrier-protein] phosphodiesterase, EC 3.1.4.14
   acyl carrier protein + Water -> apoprotein + proton + Pantetheine 4-phosphate  (cytosol)
   Genes: A1YQ_RS19045
   MetaNetX MNXR81549

Genes: A1YQ_RS23235, A1YQ_RS07355, A1YQ_RS19045, 1182720.3.644_12.peg, 1182720.3.960.peg, 1182720.3.676.peg, 1182720.3.675.peg, 1182720.3.4_7.peg, 1182720.3.4544.peg, A1YQ_RS01960, 1182720.3.4539_15.peg

Subsystem: CoA synthesis